# Amino sugar and nucleotide sugar metabolism - Streptomyces sp. JL2001
KEGG pathway stjl00520
Organism: Streptomyces sp. JL2001 (Prokaryotes > Bacteria > Actinomycetota > Streptomyces)
The steps and any description are KEGG's general ones. This genome's genes are matched to them by orthology.
Only part of this genome's gene assignments is listed here.
Class: Metabolism > Glycan biosynthesis and metabolism

[UDP-GlcNAc biosynthesis, prokaryotes, Fru-6P => UDP-GlcNAc (module M00909, complete in this genome)]
1. D-Fructose 6-phosphate => D-Glucosamine 6-phosphate. L-Glutamine + D-Fructose 6-phosphate <=> L-Glutamate + D-Glucosamine 6-phosphate (R00768, EC 2.6.1.16). Catalysed by glutamine---fructose-6-phosphate transaminase (isomerizing): glmS (ACE1OA_14155), glmS (ACE1OA_22020).
2. D-Glucosamine 6-phosphate <=> alpha-D-Glucosamine 1-phosphate. Reaction R02060.
3. alpha-D-Glucosamine 1-phosphate => N-Acetyl-alpha-D-glucosamine 1-phosphate. Acetyl-CoA + alpha-D-Glucosamine 1-phosphate <=> CoA + N-Acetyl-alpha-D-glucosamine 1-phosphate (R05332, EC 2.3.1.157). Catalysed by bifunctional UDP-N-acetylglucosamine pyrophosphorylase / glucosamine-1-phosphate N-acetyltransferase: glmU (ACE1OA_20570).
4. N-Acetyl-alpha-D-glucosamine 1-phosphate => UDP-N-acetyl-alpha-D-glucosamine. UTP + N-Acetyl-alpha-D-glucosamine 1-phosphate <=> Diphosphate + UDP-N-acetyl-alpha-D-glucosamine (R00416, EC 2.7.7.23). Catalysed by bifunctional UDP-N-acetylglucosamine pyrophosphorylase / glucosamine-1-phosphate N-acetyltransferase: glmU.

[GDP-Man biosynthesis, Fru-6P => GDP-Man (module M01000, complete in this genome)]
1. D-Fructose 6-phosphate <=> D-Mannose 6-phosphate. Reaction R00772.
2. D-Mannose 6-phosphate <=> D-Mannose 1-phosphate (R01818, EC 5.4.2.8). Catalysed by mannose-1-phosphate guanylyltransferase / phosphomannomutase: ACE1OA_29445.
3. D-Mannose 1-phosphate <=> GDP-mannose. GTP + D-Mannose 1-phosphate <=> Diphosphate + GDP-mannose (R00885, EC 2.7.7.13). Catalysed by mannose-1-phosphate guanylyltransferase / phosphomannomutase: ACE1OA_29445.

[UDP-Glc biosynthesis, Glc => UDP-Glc (module M00549, partly present)]
1. alpha-D-Glucose => alpha-D-Glucose 6-phosphate. ATP + alpha-D-Glucose <=> ADP + alpha-D-Glucose 6-phosphate (R01786, EC 2.7.1.2). Catalysed by glucokinase: ACE1OA_07290, ACE1OA_15640, ACE1OA_25380. Alternatively: Polyphosphate + alpha-D-Glucose <=> Polyphosphate + alpha-D-Glucose 6-phosphate (R02189, EC 2.7.1.63). Catalysed by polyphosphate glucokinase: ppgK (ACE1OA_12670).
2. alpha-D-Glucose 6-phosphate <=> D-Glucose 1-phosphate. Reaction R00959.
3. D-Glucose 1-phosphate <=> UDP-glucose. UTP + D-Glucose 1-phosphate <=> Diphosphate + UDP-glucose (R00289, EC 2.7.7.9). Catalysed by UTP--glucose-1-phosphate uridylyltransferase: galU (ACE1OA_20275), galU (ACE1OA_22885).

[Further reactions]
- alpha-D-Galactose => alpha-D-Galactose 1-phosphate. ATP + alpha-D-Galactose <=> ADP + alpha-D-Galactose 1-phosphate (R01092, EC 2.7.1.6). Catalysed by galactokinase: galK (ACE1OA_20505).
- UDP-glucose <=> UDP-alpha-D-galactose (R00291, EC 5.1.3.2). Catalysed by UDP-glucose 4-epimerase: ACE1OA_19490, galE (ACE1OA_22960).
- UDP-N-acetyl-alpha-D-glucosamine <=> UDP-N-acetyl-D-mannosamine (R00420, EC 5.1.3.14). Catalysed by UDP-N-acetylglucosamine 2-epimerase (non-hydrolysing): wecB (ACE1OA_06320).
- Chitin => N-Acetyl-D-glucosamine. Chitin + H2O <=> N-Acetyl-D-glucosamine + Chitin (R01206, EC 3.2.1.14). Catalysed by chitinase: ACE1OA_10980.
- N-Acetyl-D-glucosamine 6-phosphate => D-Glucosamine 6-phosphate. N-Acetyl-D-glucosamine 6-phosphate + H2O <=> D-Glucosamine 6-phosphate + Acetate (R02059, EC 3.5.1.25). Catalysed by N-acetylglucosamine-6-phosphate deacetylase: nagA (ACE1OA_15645).
- N-Acetyl-D-glucosamine => N-Acetyl-D-glucosamine 6-phosphate. Protein N(pi)-phospho-L-histidine + N-Acetyl-D-glucosamine <=> Protein histidine + N-Acetyl-D-glucosamine 6-phosphate (R05199, EC 2.7.1.193). Catalysed by sugar PTS system EIIA component: ACE1OA_29420.
- Chitin => Chitobiose. Chitin + H2O <=> Chitobiose + Chitin (R02334, EC 3.2.1.14). Catalysed by chitinase: ACE1OA_10980.
- N-Acetylmuramic acid 6-phosphate <=> N-Acetyl-D-glucosamine 6-phosphate. (R)-Lactate + N-Acetyl-D-glucosamine 6-phosphate <=> N-Acetylmuramic acid 6-phosphate + H2O (R08555, EC 4.2.1.126). Catalysed by N-acetylmuramic acid 6-phosphate etherase: murQ (ACE1OA_15555).
- N-Acetylmuramate => N-Acetylmuramic acid 6-phosphate. N-Acetylmuramate + Protein N(pi)-phospho-L-histidine <=> N-Acetylmuramic acid 6-phosphate + Protein histidine (R08559, EC 2.7.1.192). Catalysed by sugar PTS system EIIA component: ACE1OA_29420.
- alpha-D-Glucose 6-phosphate <=> beta-D-Fructose 6-phosphate (R02740, EC 5.3.1.9). Catalysed by glucose-6-phosphate isomerase: pgi (ACE1OA_26525).
- alpha-D-Glucose 6-phosphate <=> D-Fructose 6-phosphate (R13199, EC 5.3.1.9). Catalysed by glucose-6-phosphate isomerase: pgi.
- D-Glucose => alpha-D-Glucose 6-phosphate. Protein N(pi)-phospho-L-histidine + D-Glucose <=> Protein histidine + alpha-D-Glucose 6-phosphate (R02738, EC 2.7.1.199). Catalysed by sugar PTS system EIIA component: ACE1OA_29420.

[Modules complete in this genome]
- UDP-Gal biosynthesis, Gal => UDP-Gal (M00554)
- UDP-GlcNAc biosynthesis, prokaryotes, Fru-6P => UDP-GlcNAc (M00909)
- UDP-MurNAc biosynthesis, Fru-6P => UDP-MurNAc (M00995)
- GDP-Man biosynthesis, Fru-6P => GDP-Man (M01000)
